blankName (saracardoso/Metabolic_Models): Fatty acid biosynthesis (even-chain)
Organism: Homo sapiens
30 reactions and 6 genes.

1. MAR02152, EC 2.3.1.85, 2.3.1.179
   acetyl-[ACP] + H+ + malonyl-[ACP] → [ACP] + acetoacetyl-[ACP] + CO2  (cytosol)
   Genes: OXSM or FASN
   Evidence: PMID 11750882, 4452359, 6137188, 7567999, 7834997, 8962082 Closed in the default model.

2. MAR02153, EC 2.3.1.85, 2.3.1.86, 1.1.1.100
   acetoacetyl-[ACP] + H+ + NADPH → (R)-3-hydroxybutanoyl-[ACP] + NADP+  (cytosol)
   Genes: FASN
   Evidence: PMID 11750882, 4452359, 6137188, 7567999, 7834997, 8962082 Closed in the default model.

3. MAR02154, EC 2.3.1.85, 4.2.1.59
   (R)-3-hydroxybutanoyl-[ACP] → but-2-enoyl-[ACP] + H2O  (cytosol)
   Genes: FASN
   Evidence: PMID 6137188, 8962082 Closed in the default model.

4. MAR02155, EC 2.1.3.85, 1.3.1.39
   but-2-enoyl-[ACP] + H+ + NADPH → butyryl-[ACP] + NADP+  (cytosol)
   Genes: PECR or MECR or FASN Closed in the default model.

5. MAR02156, EC 2.3.1.85, 2.3.1.41, 2.3.1.179
   butyryl-[ACP] + H+ + malonyl-[ACP] → [ACP] + 3-oxohexanoyl-[ACP] + CO2  (cytosol)
   Genes: OXSM or FASN
   Evidence: PMID 11750882, 4452359, 6137188, 7567999, 7834997, 8962082 Closed in the default model.

6. MAR02157, EC 2.3.1.85, 2.3.1.86, 1.1.1.100
   3-oxohexanoyl-[ACP] + H+ + NADPH → D-3-hydroxyhexanoyl-[ACP] + NADP+  (cytosol)
   Genes: FASN
   Evidence: PMID 11750882, 4452359, 6137188, 7567999, 7834997, 8962082 Closed in the default model.

7. MAR02158, EC 2.3.1.85, 4.2.1.59
   D-3-hydroxyhexanoyl-[ACP] → (2E)-hexenoyl-[ACP] + H2O  (cytosol)
   Genes: FASN
   Evidence: PMID 7567999 Closed in the default model.

8. MAR02159, EC 2.3.1.85, 1.3.1.39
   (2E)-hexenoyl-[ACP] + H+ + NADPH → hexanoyl-[ACP] + NADP+  (cytosol)
   Genes: FASN
   Evidence: PMID 7567999 Closed in the default model.

9. MAR02160, EC 2.3.1.85, 2.3.1.41, 2.3.1.179
   H+ + hexanoyl-[ACP] + malonyl-[ACP] → [ACP] + 3-oxooctanoyl-[ACP] + CO2  (cytosol)
   Genes: OXSM or FASN
   Evidence: PMID 11750882, 4452359, 6137188, 7567999, 7834997, 8962082 Closed in the default model.

10. MAR02161, EC 2.3.1.85, 2.3.1.86, 1.1.1.100
   3-oxooctanoyl-[ACP] + H+ + NADPH → (R)-3-hydroxyoctanoyl-[ACP] + NADP+  (cytosol)
   Genes: FASN
   Evidence: PMID 11750882, 4452359, 6137188, 7567999, 7834997, 8962082 Closed in the default model.

11. MAR02162, EC 2.3.1.85, 4.2.1.59
   (R)-3-hydroxyoctanoyl-[ACP] → (2E)-octenoyl-[ACP] + H2O  (cytosol)
   Genes: FASN
   Evidence: PMID 7567999 Closed in the default model.

12. MAR02163, EC 2.3.1.85, 1.3.1.39
   (2E)-octenoyl-[ACP] + H+ + NADPH → NADP+ + octanoyl-[ACP]  (cytosol)
   Genes: FASN
   Evidence: PMID 7567999 Closed in the default model.

13. MAR02164, EC 2.3.1.85, 2.3.1.41, 2.3.1.179
   H+ + malonyl-[ACP] + octanoyl-[ACP] → [ACP] + 3-oxodecanoyl-[ACP] + CO2  (cytosol)
   Genes: OXSM or FASN
   Evidence: PMID 11750882, 4452359, 6137188, 7567999, 7834997, 8962082 Closed in the default model.

14. MAR02165, EC 2.3.1.85, 2.3.1.86, 1.1.1.100
   3-oxodecanoyl-[ACP] + H+ + NADPH → (R)-3-hydroxydecanoyl-[ACP] + NADP+  (cytosol)
   Genes: FASN
   Evidence: PMID 11750882, 4452359, 6137188, 7567999, 7834997, 8962082 Closed in the default model.

15. MAR02166, EC 2.3.1.85, 4.2.1.59
   (R)-3-hydroxydecanoyl-[ACP] → (2E)-decenoyl-[ACP] + H2O  (cytosol)
   Genes: FASN
   Evidence: PMID 7567999 Closed in the default model.

16. MAR02167, EC 2.3.1.85, 1.3.1.39
   (2E)-decenoyl-[ACP] + H+ + NADPH → decanoyl-[ACP] + NADP+  (cytosol)
   Genes: FASN
   Evidence: PMID 7567999 Closed in the default model.

17. MAR02168, EC 2.3.1.85, 2.3.1.41, 2.3.1.179
   decanoyl-[ACP] + H+ + malonyl-[ACP] → [ACP] + 3-oxododecanoyl-[ACP] + CO2  (cytosol)
   Genes: OXSM or FASN
   Evidence: PMID 11750882, 4452359, 6137188, 7567999, 7834997, 8962082 Closed in the default model.

18. MAR02169, EC 2.3.1.85, 2.3.1.86, 1.1.1.100
   3-oxododecanoyl-[ACP] + H+ + NADPH → D-3-hydroxydodecanoyl-[ACP] + NADP+  (cytosol)
   Genes: FASN
   Evidence: PMID 11750882, 4452359, 6137188, 7567999, 7834997, 8962082 Closed in the default model.

19. MAR02170, EC 2.3.1.85, 4.2.1.59
   D-3-hydroxydodecanoyl-[ACP] → (2E)-dodecenoyl-[ACP] + H2O  (cytosol)
   Genes: FASN
   Evidence: PMID 7567999 Closed in the default model.

20. MAR02171, EC 2.3.1.85, 1.3.1.39
   (2E)-dodecenoyl-[ACP] + H+ + NADPH → dodecanoyl-[ACP] + NADP+  (cytosol)
   Genes: FASN
   Evidence: PMID 7567999 Closed in the default model.

21. MAR02173, EC 2.3.1.85, 2.3.1.41, 2.3.1.179
   dodecanoyl-[ACP] + H+ + malonyl-[ACP] → [ACP] + 3-oxotetradecanoyl-[ACP] + CO2  (cytosol)
   Genes: OXSM or FASN
   Evidence: PMID 11750882, 4452359, 6137188, 7567999, 7834997, 8962082 Closed in the default model.

22. MAR02174, EC 2.3.1.85, 2.3.1.86, 1.1.1.100
   3-oxotetradecanoyl-[ACP] + H+ + NADPH → HMA + NADP+  (cytosol)
   Genes: FASN
   Evidence: PMID 11750882, 4452359, 6137188, 7567999, 7834997, 8962082 Closed in the default model.

23. MAR02175, EC 2.3.1.85, 4.2.1.59
   HMA → (2E)-tetradecenoyl-[ACP] + H2O  (cytosol)
   Genes: FASN
   Evidence: PMID 7567999 Closed in the default model.

24. MAR02176, EC 2.3.1.85, 1.3.1.39
   (2E)-tetradecenoyl-[ACP] + H+ + NADPH → NADP+ + tetradecanoyl-[ACP]  (cytosol)
   Genes: FASN
   Evidence: PMID 7567999 Closed in the default model.

25. MAR02178, EC 2.3.1.85, 2.3.1.41, 2.3.1.179
   H+ + malonyl-[ACP] + tetradecanoyl-[ACP] → [ACP] + 3-oxohexadecanoyl-[ACP] + CO2  (cytosol)
   Genes: OXSM or FASN
   Evidence: PMID 11750882, 4452359, 6137188, 7567999, 7834997, 8962082 Closed in the default model.

26. MAR02179, EC 2.3.1.85, 2.3.1.86, 1.1.1.100
   3-oxohexadecanoyl-[ACP] + H+ + NADPH → (R)-3-hydroxypalmitoyl-[ACP] + NADP+  (cytosol)
   Genes: FASN
   Evidence: PMID 11750882, 4452359, 6137188, 7567999, 7834997, 8962082 Closed in the default model.

27. MAR02180, EC 2.3.1.85, 4.2.1.59
   (R)-3-hydroxypalmitoyl-[ACP] → (2E)-hexadecenoyl-[ACP] + H2O  (cytosol)
   Genes: FASN
   Evidence: PMID 7567999 Closed in the default model.

28. MAR02181, EC 2.3.1.85, 1.3.1.39
   (2E)-hexadecenoyl-[ACP] + H+ + NADPH → hexadecanoyl-[ACP] + NADP+  (cytosol)
   Genes: FASN
   Evidence: PMID 7567999 Closed in the default model.

29. MAR04156, EC 6.4.1.2
   acetyl-CoA + ATP + HCO3- → ADP + H+ + malonyl-CoA + Pi  (cytosol)
   Genes: ACACB or ACACA
   Evidence: PMID 7732023, 16854592, 18455495, 10677481, 16721829, 17126822, 235695, 24055, 6116153, 6116159, 6116163, 6138355, 7732023, 9099716

30. MAR04295, EC 6.4.1.2
   acetyl-CoA + ATP + HCO3- → ADP + H+ + malonyl-CoA + Pi  (mitochondria)
   Genes: ACACB
   Evidence: PMID 10677481, 16721829, 17126822, 235695, 24055, 6116153, 6116159, 6116163, 6138355, 7732023, 9099716

Genes: OXSM, FASN, PECR, MECR, ACACB, ACACA